Starch and sucrose metabolism in Staphylococcus aureus M1060
Subsystem of AGORA2 Staphylococcus aureus M1060, a genome-scale metabolic model of Staphylococcus aureus M1060, version 2.01. It holds 5 reactions and 3 genes.

- H2O + Sucrose 6-phosphate => D-Fructose + D-Glucose 6-phosphate in the cytosol. beta-fructofuranosidase (EC 3.2.1.26), no gene assigned. MetaNetX MNXR82862.
- H2O + Maltose => 2 D-glucose in the cytosol. Alpha-Glucosidase (EC 3.2.1.20), encoded by I891_RS14935. KEGG R00028; MetaNetX MNXR101350.
- H2O + Maltose 6-phosphate => D-Glucose 6-phosphate + D-glucose in the cytosol. maltose-6-phosphate hydrolase (EC 3.2.1.122), no gene assigned. MetaNetX MNXR93691.
- Acetyl-CoA + Maltose <=> Acetyl-maltose + CoA in the cytosol. maltose O-acetyltransferase (EC 2.3.1.79), encoded by I891_RS06720. MetaNetX MNXR3392.
- H2O + alpha,alpha-Trehalose 6-phosphate => D-Glucose 6-phosphate + D-glucose in the cytosol. trehalose-6-phosphate hydrolase (EC 3.2.1.93), encoded by I891_RS09620. MetaNetX MNXR93690.

Genes: I891_RS14935, I891_RS06720, I891_RS09620